S6_minglc_871_04-11-2021 (andreas-wagner-uzh/community-assembly-2022): Glyoxylate and dicarboxylate metabolism
Organism: an organism or community that the file does not name
6 reactions.
The model file names no subsystems; reactions are grouped by the subsystem or pathway that their identifiers have in BiGG, VMH, KEGG or MetaCyc, so a group may be only a fragment of its pathway.

- NAD + meso-Tartrate ⇌ NADH + H+ + Oxaloglycolate in the cytosol. meso-Tartaric acid:NAD+ oxidoreductase, no gene assigned.
- NAD + tartr-L ⇌ NADH + H+ + Oxaloglycolate in the cytosol. tartrate dehydrogenase, no gene assigned.
- NADP + glyc-R ⇌ NADPH + H+ + 2h3oppan in the cytosol. (R)-Glycerate:NADP+ oxidoreductase, no gene assigned.
- H2O + forcoa → CoA + for in the cytosol. Formyl-CoA hydrolase, no gene assigned.
- NAD + meso-Tartrate ⇌ NADH + H+ + Dihydroxyfumarate in the cytosol. meso-tartrate:NAD+ oxidoreductase, no gene assigned.
- glx + Propionyl-CoA → L-erythro-3-Methylmalyl-CoA in the cytosol. rxn00682, no gene assigned.